Pathway: Nucleotide metabolism - Mesomycoplasma hyorhinis HUB-1
KEGG pathway mhr01232
Organism: Mesomycoplasma hyorhinis HUB-1 (Prokaryotes > Bacteria > Mycoplasmatota > Mesomycoplasma)
Projected from a reference pathway through KEGG orthologs, so not all of it need apply to this organism.
Class: Pathway map

Deoxyribonucleotide biosynthesis, ADP/GDP/CDP/UDP => dATP/dGTP/dCTP/dUTP (module M00053, partly present)
1) ADP => dADP. dADP + Thioredoxin disulfide + H2O <=> Thioredoxin + ADP (R02017, EC 1.17.4.1). Catalysed by ribonucleoside-diphosphate reductase alpha chain: nrdE (MHR_0664); ribonucleoside-diphosphate reductase beta chain: nrdF (MHR_0662).
2) dADP <=> dATP. Reaction R01137. No gene is listed for this step.
3) New starting compound: GDP => dGDP. dGDP + Thioredoxin disulfide + H2O <=> GDP + Thioredoxin (R02019, EC 1.17.4.1). Catalysed by ribonucleoside-diphosphate reductase alpha chain: nrdE; ribonucleoside-diphosphate reductase beta chain: nrdF.
4) dGDP <=> dGTP. Reaction R01857. No gene is listed for this step.
5) New starting compound: CDP => dCDP. dCDP + Thioredoxin disulfide + H2O <=> Thioredoxin + CDP (R02024, EC 1.17.4.1). Catalysed by ribonucleoside-diphosphate reductase alpha chain: nrdE; ribonucleoside-diphosphate reductase beta chain: nrdF.
6) dCDP <=> dCTP. Reaction R02326. No gene is listed for this step.
7) New starting compound: UDP <=> dUDP. dUDP + Thioredoxin disulfide + H2O <=> Thioredoxin + UDP (R02018, EC 1.17.4.1). Catalysed by ribonucleoside-diphosphate reductase alpha chain: nrdE; ribonucleoside-diphosphate reductase beta chain: nrdF.
8) dUDP <=> dUTP. Reaction R02331. No gene is listed for this step.

Pyrimidine ribonucleotide biosynthesis, UMP => UDP/UTP,CDP/CTP (module M00052, partly present)
1) UMP <=> UDP. ATP + UMP <=> ADP + UDP (R00158, EC 2.7.4.22). Catalysed by uridylate kinase: pyrH (MHR_0596).
2) UDP <=> UTP. Reaction R00156. No gene is listed for this step.
3) UTP => CTP. ATP + UTP + Ammonia <=> ADP + Orthophosphate + CTP (R00571, EC 6.3.4.2). Catalysed by CTP synthase: pyrG (MHR_0273). Alternatively: ATP + UTP + L-Glutamine + H2O <=> ADP + Orthophosphate + CTP + L-Glutamate (R00573, EC 6.3.4.2). Catalysed by CTP synthase: pyrG.
4) CTP <=> CDP. Reaction R00570. No gene is listed for this step.

Pyrimidine deoxyribonucleotide biosynthesis, UDP => dTTP (module M00938, partly present)
1) UDP <=> dUDP. Reaction R02018 (nrdE, nrdF), as in step 7 of module M00053.
2) dUDP <=> dUTP. Reaction R02331. No gene is listed for this step.
3) dUTP => dUMP. Reaction R02100. No gene is listed for this step.
4) dUMP => dTMP. dUMP + 5,10-Methylenetetrahydrofolate <=> Dihydrofolate + dTMP (R02101, EC 2.1.1.45). Catalysed by thymidylate synthase: thyA (MHR_0661).
5) dTMP => dTDP. ATP + dTMP <=> ADP + dTDP (R02094, EC 2.7.4.9). Catalysed by dTMP kinase: tmk (MHR_0104).
6) dTDP <=> dTTP. Reaction R02093. No gene is listed for this step.

Further reactions
- Inosine <=> Hypoxanthine. Inosine + Orthophosphate <=> Hypoxanthine + alpha-D-Ribose 1-phosphate (R01863, EC 2.4.2.1). Catalysed by purine-nucleoside phosphorylase: deoD (MHR_0566).
- AMP <=> ADP. ATP + AMP <=> 2 ADP (R00127, EC 2.7.4.3). Catalysed by adenylate kinase: adk (MHR_0382).
- GMP <=> GDP. ATP + GMP <=> ADP + GDP (R00332, EC 2.7.4.8). Catalysed by guanylate kinase: gmk (MHR_0426).
- Guanosine <=> Guanine. Guanosine + Orthophosphate <=> Guanine + alpha-D-Ribose 1-phosphate (R02147, EC 2.4.2.1). Catalysed by purine-nucleoside phosphorylase: deoD.
- Adenine <=> AMP. AMP + Diphosphate <=> Adenine + 5-Phospho-alpha-D-ribose 1-diphosphate (R00190, EC 2.4.2.7). Catalysed by adenine phosphoribosyltransferase: apt (MHR_0528).
- Hypoxanthine => IMP. IMP + Diphosphate <=> Hypoxanthine + 5-Phospho-alpha-D-ribose 1-diphosphate (R01132, EC 2.4.2.8). Catalysed by hypoxanthine phosphoribosyltransferase: hpt (MHR_0107).
- Deoxyguanosine <=> Guanine. Deoxyguanosine + Orthophosphate <=> Guanine + 2-Deoxy-D-ribose 1-phosphate (R01969, EC 2.4.2.1). Catalysed by purine-nucleoside phosphorylase: deoD.
- Guanine => GMP. GMP + Diphosphate <=> Guanine + 5-Phospho-alpha-D-ribose 1-diphosphate (R01229, EC 2.4.2.8). Catalysed by hypoxanthine phosphoribosyltransferase: hpt.
- dGMP <=> dGDP. ATP + dGMP <=> ADP + dGDP (R02090, EC 2.7.4.8). Catalysed by guanylate kinase: gmk.
- Uracil => UMP. UMP + Diphosphate <=> Uracil + 5-Phospho-alpha-D-ribose 1-diphosphate (R00966, EC 2.4.2.9). Catalysed by uracil phosphoribosyltransferase: upp (MHR_0563).
- Uridine <=> Uracil. Uridine + Orthophosphate <=> Uracil + alpha-D-Ribose 1-phosphate (R01876, EC 2.4.2.2). Catalysed by pyrimidine-nucleoside phosphorylase: deoA (MHR_0565).
- CMP <=> CDP. ATP + CMP <=> ADP + CDP (R00512, EC 2.7.4.25). Catalysed by CMP/dCMP kinase: cmk (MHR_0067).
- Cytidine => Uridine. Cytidine + H2O <=> Uridine + Ammonia (R01878, EC 3.5.4.5). Catalysed by cytidine deaminase: cdd (MHR_0312).
- Cytidine <=> Cytosine. Cytidine + Orthophosphate <=> Cytosine + alpha-D-Ribose 1-phosphate (R02296, EC 2.4.2.2). Catalysed by pyrimidine-nucleoside phosphorylase: deoA.
- dCMP => dUMP. dCMP + H2O <=> dUMP + Ammonia (R01663, EC 3.5.4.12). Catalysed by dCMP deaminase: dctD (MHR_0568).
- dUMP => dUDP. ATP + dUMP <=> ADP + dUDP (R02098, EC 2.7.4.9). Catalysed by dTMP kinase: tmk.
- Deoxyuridine => dUMP. ATP + Deoxyuridine <=> ADP + dUMP (R02099, EC 2.7.1.21). Catalysed by thymidine kinase: tdk (MHR_0620).
- dCMP <=> dCDP. ATP + dCMP <=> ADP + dCDP (R01665, EC 2.7.4.25). Catalysed by CMP/dCMP kinase: cmk.
- Deoxycytidine => Deoxyuridine. Deoxycytidine + H2O <=> Deoxyuridine + Ammonia (R02485, EC 3.5.4.5). Catalysed by cytidine deaminase: cdd.
- Thymidine => dTMP. ATP + Thymidine <=> ADP + dTMP (R01567, EC 2.7.1.21). Catalysed by thymidine kinase: tdk.
- Thymidine <=> Thymine. Thymidine + Orthophosphate <=> Thymine + 2-Deoxy-D-ribose 1-phosphate (R01570, EC 2.4.2.2). Catalysed by pyrimidine-nucleoside phosphorylase: deoA.
- Adenosine <=> Adenine. Adenosine + Orthophosphate <=> Adenine + alpha-D-Ribose 1-phosphate (R01561, EC 2.4.2.1). Catalysed by purine-nucleoside phosphorylase: deoD.
- Xanthine => Xanthosine 5'-phosphate. Xanthosine 5'-phosphate + Diphosphate <=> Xanthine + 5-Phospho-alpha-D-ribose 1-diphosphate (R02142, EC 2.4.2.8). Catalysed by hypoxanthine phosphoribosyltransferase: hpt.
- Xanthosine <=> Xanthine. Xanthosine + Orthophosphate <=> Xanthine + alpha-D-Ribose 1-phosphate (R02297, EC 2.4.2.1). Catalysed by purine-nucleoside phosphorylase: deoD.
- Deoxyinosine <=> Hypoxanthine. Deoxyinosine + Orthophosphate <=> Hypoxanthine + 2-Deoxy-D-ribose 1-phosphate (R02748, EC 2.4.2.1). Catalysed by purine-nucleoside phosphorylase: deoD.
- dAMP <=> dADP. ATP + dAMP <=> ADP + dADP (R01547, EC 2.7.4.3). Catalysed by adenylate kinase: adk.
- Deoxyadenosine <=> Adenine. Deoxyadenosine + Orthophosphate <=> Adenine + 2-Deoxy-D-ribose 1-phosphate (R02557, EC 2.4.2.1). Catalysed by purine-nucleoside phosphorylase: deoD.
